# Nitrogen metabolism - Burkholderia mallei ATCC 23344
KEGG pathway bma00910
Organism: Burkholderia mallei ATCC 23344 (Prokaryotes > Bacteria > Betaproteobacteria > Burkholderia)
Projected from a reference pathway through KEGG orthologs, so not all of it need apply to this organism.
Class: Metabolism > Energy metabolism

The biological process of the nitrogen cycle is a complex interplay among different microorganisms catalyzing different reactions, where nitrogen is found in various oxidation states ranging from +5 in nitrate to -3 in ammonia. The core nitrogen cycle involves four reduction pathways and two oxidation pathways. Nitrogen fixation is the process of reducing atmospheric molecular nitrogen to ammonia, a biologically useful reduced form incorporated into amino acids and other vital compounds. The ability of fixing atmospheric nitrogen by the nitrogenase enzyme complex is present in restricted prokaryotes (diazotrophs). The other reduction pathways are assimilatory nitrate reduction and dissimilatory nitrate reduction both for conversion to ammonia, and denitrification. Denitrification is a respiration in which nitrate or nitrite is reduced as a terminal electron acceptor under low oxygen or anoxic conditions, producing gaseous nitrogen compounds (N2, NO and N2O) to the atmosphere. The two oxidation pathways are nitrification and anaerobic ammonium oxidation (anammox). Nitrification is the oxidation of ammonia (NH3) with oxygen into nitrite followed by the oxidation of nitrite into nitrate. The first step is performed by ammonia-oxidizing microorganisms (e.g., Nitrosomonas and Nitrosococcus) and the second step by nitrite-oxidizing microorganisms (e.g., Nitrobacter). Anammox is a biochemical process of oxidizing ammonium (NH4+) into dinitrogen gas (N2) using nitrite as an electron acceptor. It occurs in the anammoxosome, a membrane bound compartment inside the cytoplasm, of anammox bacteria (e.g., Planctomycetes).

## Assimilatory nitrate reduction, nitrate => ammonia (module M00531, complete in this genome)
(1) Nitrate <=> Nitrite. Nitrite + Acceptor + H2O <=> Nitrate + Reduced acceptor (R00798, EC 1.7.99.-). Catalysed by nitrate reductase / nitrite oxidoreductase, alpha subunit: narG (BMA1731); nitrate reductase / nitrite oxidoreductase, beta subunit: narH (BMA1732); assimilatory nitrate reductase catalytic subunit: BMA3132; nitrate reductase gamma subunit: narI (BMA1734).
(2) Nitrite => Ammonia. Ammonia + 3 NAD+ + 2 H2O <=> Nitrite + 3 NADH + 3 H+ (R00787, EC 1.7.1.15, 1.7.1.4). Catalysed by nitrite reductase (NADH) large subunit: nirB-2 (BMAA1086); nitrite reductase (NADH) small subunit: nirD-2 (BMAA1085); nitrite reductase [NAD(P)H] small subunit: nirD-1 (BMA3131); nitrite reductase [NAD(P)H] large subunit: nirB-1 (BMA3130). Alternatively: Ammonia + 3 NADP+ + 2 H2O <=> Nitrite + 3 NADPH + 3 H+ (R00789, EC 1.7.1.4). Catalysed by nitrite reductase [NAD(P)H] small subunit: nirD-1; nitrite reductase [NAD(P)H] large subunit: nirB-1.

## Denitrification, nitrate => nitrogen (module M00529, partly present)
(1) Nitrate <=> Nitrite. Reaction R00798 (narG, narH, BMA3132, narI), as in step 1 of module M00531.
(2) Nitrite => Nitric oxide. Nitric oxide + H2O + Ferricytochrome c <=> Nitrite + Ferrocytochrome c + H+ (R00783, EC 1.7.2.1). Catalysed by nitrite reductase (NO-forming): BMAA0755, BMAA0798. Alternatively: Nitric oxide + H2O + Oxidized azurin <=> Nitrite + Reduced azurin + H+ (R00785, EC 1.7.2.1). Catalysed by nitrite reductase (NO-forming): BMAA0755, BMAA0798.
(3) Nitric oxide => Nitrous oxide. 2 Nitric oxide + 2 Ferrocytochrome c + 2 H+ <=> Nitrous oxide + 2 Ferricytochrome c + H2O (R00294, EC 1.7.2.5). Catalysed by nitric oxide reductase subunit B: BMA0633, norB (BMAA0799).
(4) Nitrous oxide => Nitrogen. Nitrogen + 2 Ferricytochrome c + H2O <=> Nitrous oxide + 2 Ferrocytochrome c + 2 H+ (R02804, EC 1.7.2.4). Catalysed by nitrous-oxide reductase: nosZ (BMA0995).

## Further reactions
- Nitrate => Nitrite. Nitrate + Hydroquinone <=> Nitrite + Quinone + H2O (R09497, EC 1.7.5.1). Catalysed by nitrate reductase / nitrite oxidoreductase, alpha subunit: narG; nitrate reductase / nitrite oxidoreductase, beta subunit: narH; nitrate reductase gamma subunit: narI.
- Carbamoyl phosphate => Carbamate. ATP + Carbamate <=> ADP + Carbamoyl phosphate (R01395, EC 2.7.2.2). Catalysed by carbamate kinase: arcC (BMA1147).
- Ammonia => L-Glutamine. ATP + L-Glutamate + Ammonia <=> ADP + Orthophosphate + L-Glutamine (R00253, EC 6.3.1.2). Catalysed by glutamine synthetase: BMA0656, glnA (BMA1743).
- L-Glutamate <=> Ammonia. L-Glutamate + NAD+ + H2O <=> 2-Oxoglutarate + Ammonia + NADH + H+ (R00243, EC 1.4.1.3). Catalysed by glutamate dehydrogenase (NAD(P)+): gdhA (BMA2439).
- L-Glutamate <=> Ammonia. L-Glutamate + NADP+ + H2O <=> 2-Oxoglutarate + Ammonia + NADPH + H+ (R00248, EC 1.4.1.13, 1.4.1.3). Catalysed by glutamate dehydrogenase (NAD(P)+): gdhA; glutamate synthase (NADPH) large chain: gltB (BMA2736); glutamate synthase (NADPH) small chain: gltD (BMA2735).
- L-Glutamine => L-Glutamate. 2 L-Glutamate + NADP+ <=> L-Glutamine + 2-Oxoglutarate + NADPH + H+ (R00114, EC 1.4.1.13). Catalysed by glutamate synthase (NADPH) large chain: gltB; glutamate synthase (NADPH) small chain: gltD.
- CO2 => HCO3-. HCO3- + H+ <=> CO2 + H2O (R10092, EC 4.2.1.1). Catalysed by carbonic anhydrase: BMA0095, BMA1839, cynT (BMA2465); carbonic anhydrase: BMA1686.
- HCO3- + Cyanate => Carbamate. Cyanate + H+ + HCO3- <=> CO2 + Carbamate (R03546, EC 4.2.1.104). Catalysed by cyanate lyase: cynS (BMA2466).
- 2-Nitropropane => Nitrite. Ethylnitronate + Oxygen + Reduced FMN <=> Acetaldehyde + Nitrite + FMN + H2O (R00025, EC 1.13.12.16). Catalysed by nitronate monooxygenase: BMA0622, BMA1305, BMA2836.

## Other genes on the map
- narD (BMA1729): nitrate/nitrite transporter [K02575]
- narK (BMA1730): nitrate/nitrite transporter NarK [K02575]
- BMA2441: nitrate transporter, putative [K02575]
- BMAA1087: putative nitrate transporter [K02575]

## Modules complete in this genome
- Assimilatory nitrate reduction, nitrate => ammonia (M00531)
- Dissimilatory nitrate reduction, nitrate => ammonia (M00530)
